Fructose and mannose metabolism in Escherichia coli P0299483 2
Subsystem of AGORA2 Escherichia coli P0299483 2, a genome-scale metabolic model of Escherichia coli P0299483 2, version 2.01. It holds 18 reactions and 18 genes.

1. D-Fructose 1-Phosphate D-Glyceraldehyde-3-Phosphate-Lyase (FBA2), EC 4.1.2.13
   D-Fructose 1-phosphate ⇌ Dihydroxyacetone phosphate + D-Glyceraldehyde  (cytosol)
   Genes: ECP02994832_RS06380

2. L-fuculose 1-phosphate aldolase (FCLPA), EC 4.1.2.17
   L-Fuculose 1-phosphate ⇌ Dihydroxyacetone phosphate + (S)-lactaldehyde  (cytosol)
   Genes: ECP02994832_RS07020

3. Rhamnulose-1-phosphate aldolase (RMPA), EC 4.1.2.19
   L-Rhamnulose 1-phosphate ⇌ Dihydroxyacetone phosphate + (S)-lactaldehyde  (cytosol)
   Genes: ECP02994832_RS01730

4. L-fucose isomerase (FCI), EC 5.3.1.25
   L-fucose ⇌ L-fuculose  (cytosol)
   Genes: ECP02994832_RS07010

5. L-fuculokinase (FCLK), EC 2.7.1.51
   ATP + L-fuculose → ADP + L-Fuculose 1-phosphate + H+  (cytosol)
   Genes: ECP02994832_RS07005

6. Hexokinase (D-Mannose:ATP) (HEX4), EC 2.7.1.1, 2.7.1.7
   ATP + D-Mannose → ADP + H+ + D-Mannose 6-phosphate  (cytosol)

7. Mannose-6-Phosphate Isomerase (MAN6PI), EC 5.3.1.8
   D-Mannose 6-phosphate ⇌ D-Fructose 6-phosphate  (cytosol)
   Genes: ECP02994832_RS11470 or ECP02994832_RS11390 or ECP02994832_RS13635

8. mannitol-1-phosphate 5-dehydrogenase (M1PD), EC 1.1.1.17
   D-Mannitol 1-phosphate + NAD+ ⇌ D-Fructose 6-phosphate + H+ + NADH  (cytosol)
   Genes: ECP02994832_RS03220

9. sorbitol-6-phosphate dehydrogenase (SBTPD), EC 1.1.1.140
   NAD+ + D-Sorbitol 6-phosphate ⇌ D-Fructose 6-phosphate + H+ + NADH  (cytosol)
   Genes: ECP02994832_RS07525

10. Phosphomannomutase (PMANM), EC 5.4.2.8
   D-Mannose 1-phosphate ⇌ D-Mannose 6-phosphate  (cytosol)
   Genes: ECP02994832_RS11395 or ECP02994832_RS11475

11. Mannose-1-Phosphate Guanylyltransferase (GDP) (MAN1PT2), EC 2.7.7.22
   GDP + H+ + D-Mannose 1-phosphate → GDP-alpha-D-mannose(2-) + phosphate  (cytosol)
   Genes: ECP02994832_RS11390 or ECP02994832_RS11470

12. GDP-D-Mannose Dehydratase (GMAND), EC 4.2.1.47
   GDP-alpha-D-mannose(2-) → GDP-4-dehydro-6-deoxy-alpha-D-mannose(2-) + H2O  (cytosol)
   Genes: ECP02994832_RS11370

13. GDP-L-Fucose Synthase (GFUCS), EC 1.1.1.271
   GDP-4-dehydro-6-deoxy-alpha-D-mannose(2-) + H+ + NADPH → GDP-L-fucose(2-) + NADP+  (cytosol)
   Genes: ECP02994832_RS11375

14. Alpha-galactosidase (EC 3.2.1.22) (MANA4)
   H2O + mannotriose (beta-1,4) ⇌ D-Galactose + Melibiose  (cytosol)
   Genes: ECP02994832_RS00705

15. L-rhamnose isomerase (RMI), EC 5.3.1.14
   L-Rhamnose ⇌ L-Rhamnulose  (cytosol)
   Genes: ECP02994832_RS01725

16. rhamnulokinase (RMK), EC 2.7.1.5
   ATP + L-Rhamnulose → ADP + H+ + L-Rhamnulose 1-phosphate  (cytosol)
   Genes: ECP02994832_RS01720

17. xylose isomerase (XYLI2), EC 5.3.1.5
   D-glucose ⇌ D-Fructose  (cytosol)
   Genes: ECP02994832_RS03390

18. Hexokinase (D-Fructose:ATP) (HEX7), EC 2.7.1.1, 2.7.1.4
   ATP + D-Fructose → ADP + D-Fructose 6-phosphate + H+  (cytosol)

Genes: ECP02994832_RS06380, ECP02994832_RS07010, ECP02994832_RS07005, ECP02994832_RS07020, ECP02994832_RS11375, ECP02994832_RS11370, ECP02994832_RS03220, ECP02994832_RS11390, ECP02994832_RS11470, ECP02994832_RS13635, ECP02994832_RS00705, ECP02994832_RS11395, ECP02994832_RS11475, ECP02994832_RS01725, ECP02994832_RS01720, ECP02994832_RS01730, ECP02994832_RS07525, ECP02994832_RS03390